mbry_add_from_modelseed_4.xml_gapfill_model (xinlia/BuildGEM): Benzoate degradation
Organism: an organism or community that the file does not name
4 reactions.
The model file names no subsystems; reactions are grouped by the subsystem or pathway that their identifiers have in BiGG, VMH, KEGG or MetaCyc, so a group may be only a fragment of its pathway.

reaction | equation | compartment | EC | gene rule | PMID
rxn02483_c0: 4-Carboxymuconolactone carboxy-lyase | 4-Carboxymuconolactone + H+ ⇌ 3-oxoadipate-enol-lactone + CO2 | cytosol | 4.1.1.44 | - | -
rxn01452_c0: (S)-3-Hydroxybutanoyl-CoA:NADP+ oxidoreductase | NADP + (S)-3-Hydroxybutyryl-CoA → NADPH + H+ + Acetoacetyl-CoA | cytosol | 1.1.1.157 | - | -
rxn02788_c0: 4-oxalocrotonate tautomerase | 2-Hydroxymuconate → 4-Oxalocrotonate | cytosol | 5.3.2.6, 5.3.2.- | - | -
rxn03617_c0: 3-hydroxypimeloyl-CoA:NAD+ oxidoreductase | 3-Hydroxypimelyl-CoA + NAD → 3-Ketopimelyl-CoA + NADH + H+ | cytosol | 1.1.1.259 | - | -